One subsystem of Bifidobacterium_longum (ChildrenGutMicrobialGEMs), a genome-scale metabolic model of Bifidobacterium longum: 12 reactions.

- H2O + NAD + Imidazole acetaldehyde => 2 H+ + NADH + 4-Imidazoleacetate in the cyrosol. Imidazole acetaldehyde:NAD+ oxidoreductase (EC 1.2.1.3), no gene assigned.
- H2O + N-Formyl-L-glutamate <=> Formate + L-Glutamate in the cyrosol. N-Formyl-L-glutamate amidohydrolase (EC 3.5.1.68), no gene assigned.
- 2-Oxoglutarate + L-histidinol-phosphate <=> L-Glutamate + imidazole acetol-phosphate in the cyrosol. 5-Amino-2-oxopentanoate:2-oxoglutarate aminotransferase (EC 2.6.1.9), no gene assigned.
- H+ + L-Glutamate + AICAR + D-erythro-imidazol-glycerol-phosphate <=> L-Glutamine + phosphoribulosylformimino-AICAR-phosphate in the cyrosol. Imidazole-glycerol-3-phosphate synthase (EC 2.4.2.-), no gene assigned.
- phosphoribosylformiminoaicar-phosphate <=> phosphoribulosylformimino-AICAR-phosphate in the cyrosol. N-(5'-Phospho-D-ribosylformimino)-5-amino-1- (EC 5.3.1.16), no gene assigned.
- D-erythro-imidazol-glycerol-phosphate <=> H2O + imidazole acetol-phosphate in the cyrosol. D-erythro-1-(Imidazol-4-yl)glycerol 3-phosphate hydro-lyase (EC 4.2.1.19), no gene assigned.
- H2O + Phosphoribosyl-ATP <=> PPi + Phosphoribosyl-AMP in the cyrosol. Phosphoribosyl-ATP pyrophosphohydrolase (EC 3.6.1.31), no gene assigned.
- H2O + Phosphoribosyl-AMP <=> phosphoribosylformiminoaicar-phosphate in the cyrosol. 1-(5-phospho-D-ribosyl)-AMP 1,6-hydrolase (EC 3.5.4.19), no gene assigned.
- NAD + L-Histidinol <=> H+ + NADH + L-Histidinal in the cyrosol. L-Histidinol:NAD+ oxidoreductase (EC 1.1.1.23), no gene assigned.
- H2O + NAD + L-Histidinal => 2 H+ + NADH + L-Histidine in the cyrosol. L-Histidinal:NAD+ oxidoreductase (EC 1.1.1.23), no gene assigned.
- PPi + Phosphoribosyl-ATP <=> ATP + PRPP in the cyrosol. 1-(5-Phospho-D-ribosyl)-ATP:pyrophosphate phosphoribosyl-transferase (EC 2.4.2.17), no gene assigned.
- H+ + Phosphate + L-Histidinol => H2O + L-histidinol-phosphate in the cyrosol. L-Histidinol-phosphate phosphohydrolase (EC 3.1.3.15), encoded by unknown gene.

Subsystem: Histidine metabolism